Cardiolipin Biosynthesis CL(14:0/20:4(5Z,8Z,11Z,14Z)/20:3(11Z,14Z,17Z)/18:0) (SMP0276557)

Organism: Mus musculus
Category: Metabolite Pathway / Metabolic

Summary
Cardiolipin (CL) is an important component of the inner mitochondrial membrane where it constitutes about 20% of the total lipid composition. It is essential for the optimal function of numerous enzymes that are involved in mitochondrial energy metabolism (Wikipedia). Cardiolipin biosynthesis occurs mainly in the mitochondria, but there also exists an alternative synthesis route for CDP-diacylglycerol that takes place in the endoplasmic reticulum. This second route may supplement this pathway. All membrane-localized enzymes are coloured dark green in the image. First, dihydroxyacetone phosphate (or glycerone phosphate) from glycolysis is used by the cytosolic enzyme glycerol-3-phosphate dehydrogenase [NAD(+)] to synthesize sn-glycerol 3-phosphate. Second, the mitochondrial outer membrane enzyme glycerol-3-phosphate acyltransferase esterifies an acyl-group to the sn-1 position of sn-glycerol 3-phosphate to form 1-acyl-sn-glycerol 3-phosphate (lysophosphatidic acid or LPA). Third, the enzyme 1-acyl-sn-glycerol-3-phosphate acyltransferase converts LPA into phosphatidic acid (PA or 1,2-diacyl-sn-glycerol 3-phosphate) by esterifying an acyl-group to the sn-2 position of the glycerol backbone. PA is then transferred to the inner mitochondrial membrane to continue cardiolipin synthesis. Fourth, magnesium-dependent phosphatidate cytidylyltransferase catalyzes the conversion of PA into CDP-diacylglycerol. Fifth, CDP-diacylglycerol--glycerol-3-phosphate 3-phosphatidyltransferase synthesizes phosphatidylglycerophosphate (PGP). Sixth, phosphatidylglycerophosphatase and protein-tyrosine phosphatase dephosphorylates PGP to form phosphatidylglycerol (PG). Last, cardiolipin synthase catalyzes the synthesis of cardiolipin by transferring a phosphatidyl group from a second CDP-diacylglycerol to PG. It requires a divalent metal cation cofactor.

Reactions among these elements
1. Dihydroxyacetone phosphate + NADH => Glycerol 3-phosphate + NAD; catalyst: Glycerol-3-phosphate dehydrogenase [NAD(+)], cytoplasmic (Gpd1)
2. CDP-DG(14:0/20:4(5Z,8Z,11Z,14Z)) + Glycerol 3-phosphate => PGP(14:0/20:4(5Z,8Z,11Z,14Z)) + Cytidine monophosphate; catalyst: CDP-diacylglycerol--glycerol-3-phosphate 3-phosphatidyltransferase, mitochondrial
3. Tetradecanoyl-CoA  + Glycerol 3-phosphate => Coenzyme A + LysoPA(14:0/0:0); catalyst: Glycerol-3-phosphate acyltransferase (Gpam), glycerol-3-phosphate acyltransferase
4. LysoPA(14:0/0:0) + Arachidonyl-CoA => Coenzyme A + PA(14:0/20:4(5Z,8Z,11Z,14Z)); catalyst: 1-Acyl-sn-glycerol-3-phosphate acyltransferase epsilon

Proteins
Glycerol-3-phosphate dehydrogenase [NAD(+)], cytoplasmic (Gpd1, P13707); Glycerol-3-phosphate dehydrogenase [NAD(+)], cytoplasmic (Gpd1, Q5DTS5); 1-Acyl-sn-glycerol-3-phosphate acyltransferase epsilon (Agpat5, Q9D1E8); 1-acyl-sn-glycerol-3-phosphate acyltransferase epsilon (Agpat5, Q8CGN6); Phosphatidate cytidylyltransferase 2 (Cds2, Q99L43); Phosphatidate cytidylyltransferase 2 (Cds2, Q6NSU1); CDP-diacylglycerol--glycerol-3-phosphate 3-phosphatidyltransferase, mitochondrial (Pgs1, Q8BHF7); CDP-diacylglycerol--glycerol-3-phosphate 3-phosphatidyltransferase, mitochondrial (Pgs1, Q8R4R7); Phosphatidylglycerophosphatase and protein-tyrosine phosphatase 1 (Ptpmt1, Q66GT5); Phosphatidylglycerophosphatase and protein-tyrosine phosphatase 1 (Ptpmt1, Q9D622); Glycerol-3-phosphate acyltransferase; Cardiolipin synthase

Genes in the diagram
Gpam, Crls1

Metabolites
Arachidonyl-CoA; CDP-DG(14:0/20:4(5Z,8Z,11Z,14Z)); Coenzyme A; Cytidine monophosphate; Cytidine triphosphate; Dihydroxyacetone phosphate; Glycerol 3-phosphate; Hydrogen Ion; LysoPA(14:0/0:0); NAD; NADH; PA(14:0/20:4(5Z,8Z,11Z,14Z)); PG(16:0/16:0); PGP(14:0/20:4(5Z,8Z,11Z,14Z)); Phosphate; Pyrophosphate; Tetradecanoyl-CoA ; Water

References
PMID 3027100, PMID 3755721, PMID 3015943, PMID 1721057, PMID 16682971, PMID 16141072